Glycerophospholipid metabolism in Lactiplantibacillus plantarum
Subsystem of Lactobacillus plantarum strain PC520 (Tjmoutinho/Lactobacillus), a genome-scale metabolic model of Lactiplantibacillus plantarum. It holds 10 reactions and 11 genes.
The model file names no subsystems; reactions are grouped by the subsystem or pathway that their identifiers have in BiGG, VMH, KEGG or MetaCyc, so a group may be only a fragment of its pathway.

1. sn-Glycero-3-phosphocholine glycerophosphohydrolase (rxn00758_c), EC 3.1.4.2, 3.1.4.46
   H2O + Glycerophosphocholine -> H+ + Glycerol-3-phosphate + Choline  (cytosol)
   Genes: 1590_._289_._peg_._1404 or 1590_._289_._peg_._1621 or 1590_._289_._peg_._652

2. sn-Glycerol-3-phosphate:oxygen 2-oxidoreductase (rxn00614_c), EC 1.1.3.21
   O2 + Glycerol-3-phosphate -> H2O2 + Glycerone-phosphate  (cytosol)
   Genes: 1590_._289_._peg_._3335

3. sn-Glycerol-3-phosphate:NADP+ 2-oxidoreductase (rxn00612_c), EC 1.1.1.94
   NADP + Glycerol-3-phosphate <-> NADPH + H+ + Glycerone-phosphate  (cytosol)
   Genes: 1590_._289_._peg_._2037 or 1590_._289_._peg_._2037

4. sn-Glycerol-3-phosphate:NAD+ 2-oxidoreductase (rxn00611_c), EC 1.1.1.8, 1.1.1.94
   NAD + Glycerol-3-phosphate <-> NADH + H+ + Glycerone-phosphate  (cytosol)
   Genes: 1590_._289_._peg_._2037 or 1590_._289_._peg_._2037

5. Acyl-CoA:glycerone-phosphate O-acyltransferase (rxn05919_c), EC 2.3.1.42
   Glycerone-phosphate + Acyl-CoA <-> CoA + Acylglycerone phosphate  (cytosol)
   Genes: 1590_._289_._peg_._686

6. sn-Glycero-3-phosphoethanolamine glycerophosphohydrolase (rxn01073_c), EC 3.1.4.2, 3.1.4.46
   H2O + Glycerophosphoethanolamine <-> H+ + Glycerol-3-phosphate + Aminoethanol  (cytosol)
   Genes: 1590_._289_._peg_._1404 or 1590_._289_._peg_._1621 or 1590_._289_._peg_._652

7. CTP:sn-glycerol-3-phosphate cytidylyltransferase (rxn00621_c), EC 2.7.7.39
   CTP + Glycerol-3-phosphate <-> PPi + CDPglycerol  (cytosol)
   Genes: 1590_._289_._peg_._2958 or 1590_._289_._peg_._3022

8. ethanolamine ammonia-lyase (acetaldehyde-forming) (rxn00539_c), EC 4.3.1.7
   Aminoethanol <-> NH3 + Acetaldehyde  (cytosol)
   Genes: 1590_._289_._peg_._2739

9. ATP:choline phosphotransferase (rxn00751_c), EC 2.7.1.32
   ATP + Choline <-> ADP + H+ + Phosphocholine  (cytosol)
   Genes: 1590_._289_._peg_._741

10. CTP:ethanolamine-phosphate cytidylyltransferase (rxn01479_c), EC 2.7.7.14
   CTP + Phosphoethanolamine <-> PPi + CDPethanolamine  (cytosol)
   Genes: 1590_._289_._peg_._1445

Genes: 1590_._289_._peg_._2739, 1590_._289_._peg_._3335, 1590_._289_._peg_._2037, 1590_._289_._peg_._1404, 1590_._289_._peg_._1621, 1590_._289_._peg_._652, 1590_._289_._peg_._1445, 1590_._289_._peg_._741, 1590_._289_._peg_._686, 1590_._289_._peg_._2958, 1590_._289_._peg_._3022